One subsystem of Path2Models BMID000000140635, a genome-scale metabolic model of Clostridium perfringens (strain 13 / Type A): 8 reactions and 2 genes.
The model assigns no subsystems; reactions are grouped by the KEGG pathway of their KEGG reaction, so a group may be only a fragment of its pathway. Arrows are two-way because the pipeline did not curate directions.

- 3-methyl-2-oxobutanoate + L-alanine zwitterion <=> L-valine zwitterion + pyruvate in the intracellular. L-Valine:pyruvate aminotransferase (EC 2.6.1.66), encoded by CPE1520.
- 3-methyl-2-oxobutanoate + L-glutamate <=> L-valine zwitterion + 2-oxoglutarate in the intracellular. L-Valine:2-oxoglutarate aminotransferase (EC 2.6.1.42, 2.6.1.6), encoded by CPE1520.
- 2-oxoglutarate + L-isoleucine zwitterion <=> (S)-3-methyl-2-oxovalerate + L-glutamate in the intracellular. L-Isoleucine:2-oxoglutarate aminotransferase (EC 2.6.1.42, 2.6.1.67), encoded by CPE1520.
- H2O + L-isoleucine zwitterion + NAD(+) <=> H(+) + NADH(2-) + NH4(+) + (S)-3-methyl-2-oxovalerate in the intracellular. L-Isoleucine:NAD+ oxidoreductase(deaminating) (EC 1.4.1.9), encoded by CPE1520.
- H(+) + NADH(2-) + NH4(+) + 4-methyl-2-oxopentanoate <=> L-leucine zwitterion + H2O + NAD(+) in the intracellular. L-leucine:NAD+ oxidoreductase (deaminating) (EC 1.4.1.9), encoded by CPE1520.
- 4-methyl-2-oxopentanoate + L-glutamate <=> L-leucine zwitterion + 2-oxoglutarate in the intracellular. L-Leucine:2-oxoglutarate aminotransferase (EC 2.6.1.42, 2.6.1.6, 2.6.1.67), encoded by CPE1520.
- H(+) + NADH(2-) + NH4(+) + 3-methyl-2-oxobutanoate <=> L-valine zwitterion + H2O + NAD(+) in the intracellular. L-Valine:NAD+ oxidoreductase(deaminating) (EC 1.4.1.23, 1.4.1.9), encoded by CPE1520.
- NH4(+) + 2-oxobutanoate <=> L-threonine zwitterion in the intracellular. L-threonine ammonia-lyase (2-oxobutanoate-forming) (EC 4.3.1.19), encoded by CPE1165.

Subsystem: Valine, leucine and isoleucine biosynthesis